GCA_001729785.1 (dienerlab/2026_strain_course): diethylphosphate degradation
Organism: an organism or community that the file does not name
5 reactions and 7 genes.

1. Glycerone phosphate phosphohydrolase (alkaline optimum), EC 3.1.3.2, 3.1.3.1
   H2O + Glycerone-phosphate => Phosphate + Glycerone  (cytosol)
   Genes: CP017183_1_1503 or CP017183_1_1737 or CP017183_1_2390 or CP017183_1_301 or CP017183_1_3407 or CP017183_1_3779 or CP017183_1_3862

2. thiamin monophosphate phosphohydrolase, EC 3.1.3.2, 3.1.3.1
   H2O + Thiamine phosphate => Phosphate + Thiamin  (cytosol)
   Genes: CP017183_1_1503 or CP017183_1_1737 or CP017183_1_2390 or CP017183_1_301 or CP017183_1_3407 or CP017183_1_3779 or CP017183_1_3862

3. 4-Nitrophenyl phosphate phosphohydrolase, EC 3.1.3.2, 3.1.3.1
   H2O + 4-Nitrophenyl phosphate => Phosphate + PNP  (cytosol)
   Genes: CP017183_1_1503 or CP017183_1_1737 or CP017183_1_2390 or CP017183_1_301 or CP017183_1_3407 or CP017183_1_3779 or CP017183_1_3862

4. 2-Amino-4-hydroxy-6-(erythro-1,2,3-trihydroxypropyl) dihydropteridine triphosphate phosphohydrolase (alkaline optimum), EC 3.1.3.2, 3.1.3.1
   3 H2O + 7,8-Dihydroneopterin 3'-triphosphate => 3 Phosphate + 2 H+ + Dihydroneopterin  (cytosol)
   Genes: CP017183_1_1503 or CP017183_1_1737 or CP017183_1_2390 or CP017183_1_301 or CP017183_1_3407 or CP017183_1_3779 or CP017183_1_3862

5. alkaline phosphatase, EC 3.1.3.2, 3.1.3.1
   H2O + ethylphosphate => Phosphate + Ethanol  (cytosol)
   Genes: CP017183_1_1503 or CP017183_1_1737 or CP017183_1_2390 or CP017183_1_301 or CP017183_1_3407 or CP017183_1_3779 or CP017183_1_3862